Bile acid metabolism in Escherichia coli KTE216
Subsystem of AGORA2 Escherichia coli KTE216, a genome-scale metabolic model of Escherichia coli KTE216, version 2.01. It holds 6 reactions and 2 genes.

1. 7-alpha-hydroxysteroid dehydrogenase (7AHSDH)
   Cholate + NAD+ <-> 3alpha,12alpha-Dihydroxy-7-oxo-5beta-cholanate + H+ + NADH  (cytosol)

2. 7-alpha hydroxysteroid dehydrogenase, NAD+ dependent, cholate specific, periplasmatic (7AHSDHepp)
   Cholate [periplasm] + NAD+ [cytosol] <-> 3alpha,12alpha-Dihydroxy-7-oxo-5beta-cholanate [periplasm] + H+ [cytosol] + NADH [cytosol]

3. 7-alpha hydroxysteroid dehydrogenase, NAD+ dependent, chenodeoxycholate specific, periplasmatic (CDCA7aHSDHepp)
   chenodeoxycholate [periplasm] + NAD+ [cytosol] <-> 7-Dehydrochenodeoxycholate [periplasm] + H+ [cytosol] + NADH [cytosol]

4. Glycodeoxycholate hydrolysis by bile salt hydrolase (EC 3.5.1.24), periplasmatic (GDCABSHepp)
   Glycodeoxycholic Acid + H2O -> deoxycholic acid + Glycine + H+  (periplasm)

5. rxn03289 (HC01459OR)
   3alpha,7alpha,12alpha,24-Tetrahydroxy-5beta-cholestanoyl-CoA + NAD+ <-> 3alpha,7alpha,12alpha-trihydroxy-24-oxo-5beta-cholestan-26-oyl-CoA(4-) + H+ + NADH  (cytosol)
   Genes: A177_RS21440 or A177_RS04770

6. Taurodeoxycholate hydrolysis by bile salt hydrolase (EC 3.5.1.24), periplasmatic (TDCABSHepp)
   H2O + Taurodeoxycholic acid -> deoxycholic acid + Taurine  (periplasm)

Genes: A177_RS21440, A177_RS04770